Transport, extracellular in Staphylococcus aureus M0580 (part 2 of 2)
Subsystem of AGORA2 Staphylococcus aureus M0580, a genome-scale metabolic model of Staphylococcus aureus M0580, version 2.01. It holds 184 reactions and 147 genes.

reaction | equation | compartment | EC | gene rule | PMID
Glycyl-L-phenylalanine transport via ABC system | ATP [cytosol] + Glycylphenylalanine [extracellular space] + H2O [cytosol] → ADP [cytosol] + Glycylphenylalanine [cytosol] + H+ [cytosol] + phosphate [cytosol] | several | - | (U1Y_RS04430 or U1Y_RS04450) or (U1Y_RS04420 or U1Y_RS04460) or (U1Y_RS04445 or U1Y_RS04425) or U1Y_RS12040 or (U1Y_RS14365 or U1Y_RS04435 or U1Y_RS04440) | -
Glycyl-L-proline transport via ABC system | ATP [cytosol] + Glycylproline [extracellular space] + H2O [cytosol] → ADP [cytosol] + Glycylproline [cytosol] + H+ [cytosol] + phosphate [cytosol] | several | - | (U1Y_RS04450 or U1Y_RS04430) or (U1Y_RS04420 or U1Y_RS04460) or (U1Y_RS04425 or U1Y_RS04445) or U1Y_RS12040 or (U1Y_RS04440 or U1Y_RS04435 or U1Y_RS14365) | -
Glycyl-L-tyrosine transport via ABC system | ATP [cytosol] + Glycyl-L-tyrosine [extracellular space] + H2O [cytosol] → ADP [cytosol] + Glycyl-L-tyrosine [cytosol] + H+ [cytosol] + phosphate [cytosol] | several | - | (U1Y_RS04430 or U1Y_RS04450) or (U1Y_RS04460 or U1Y_RS04420) or (U1Y_RS04425 or U1Y_RS04445) or U1Y_RS12040 or (U1Y_RS14365 or U1Y_RS04435 or U1Y_RS04440) | -
Glycine Reversible Transport via Proton Symport | Glycine [extracellular space] + H+ [extracellular space] ⇌ Glycine [cytosol] + H+ [cytosol] | several | - | 1158688.3.1555_7.peg or 1158688.3.780_7.peg | -
H2O Transport via Diffusion | H2O [extracellular space] ⇌ H2O [cytosol] | several | - | - | -
h2s transport (diffusion) | Hydrogen sulfide [extracellular space] ⇌ Hydrogen sulfide [cytosol] | several | - | - | -
Heme transport via ABC system | ATP [cytosol] + H2O [cytosol] + Protoheme [extracellular space] → ADP [cytosol] + H+ [cytosol] + Protoheme [cytosol] + phosphate [cytosol] | several | 3.6.3.41 | (U1Y_RS10640 or U1Y_RS04665 or U1Y_RS13765) and U1Y_RS10635 and U1Y_RS10630 | -
Mercury (Hg+2) ABC transporter | ATP [cytosol] + H2O [cytosol] + Hg2+ [cytosol] → ADP [cytosol] + H+ [cytosol] + Hg2+ [extracellular space] + phosphate [cytosol] | several | - | U1Y_RS12480 | -
Transport of L-Histidine by Y+ Transporter | L-histidine [cytosol] ⇌ L-histidine [extracellular space] | several | - | 1158688.3.1433_16.peg | -
L-isoleucine reversible transport via proton symport | H+ [extracellular space] + L-isoleucine [extracellular space] ⇌ H+ [cytosol] + L-isoleucine [cytosol] | several | - | U1Y_RS14115 or U1Y_RS14700 or U1Y_RS06500 | -
Transport of L-Isoleucine  via Sodium Symport | L-isoleucine [extracellular space] + Sodium [extracellular space] → L-isoleucine [cytosol] + Sodium [cytosol] | several | - | 1158688.3.494_27.peg | -
Inosine Transport in via Proton Symport, Reversible | H+ [extracellular space] + Inosine [extracellular space] ⇌ H+ [cytosol] + Inosine [cytosol] | several | - | U1Y_RS15695 | -
Lactose transport via PEP:Pyr PTS | Lactose [extracellular space] + Phosphoenolpyruvate [cytosol] → Lactose 6-phosphate [cytosol] + Pyruvate [cytosol] | several | 2.8.3.1 | U1Y_RS10705 or U1Y_RS10710 or U1Y_RS10705 | -
L-leucine reversible transport via proton symport | H+ [extracellular space] + L-leucine [extracellular space] ⇌ H+ [cytosol] + L-leucine [cytosol] | several | - | U1Y_RS14700 or U1Y_RS06500 or U1Y_RS14115 | -
Transport of L-Leucine via Sodium Symport | L-leucine [extracellular space] + Sodium [extracellular space] → L-leucine [cytosol] + Sodium [cytosol] | several | - | 1158688.3.494_27.peg | -
L-lysine transport out via proton antiport (cytoplasm to extracellular) | H+ [extracellular space] + L-lysine [cytosol] → H+ [cytosol] + L-lysine [extracellular space] | several | - | U1Y_RS17065 | -
L-Lactate Reversible Transport via Proton Symport | H+ [extracellular space] + L-lactate [extracellular space] ⇌ H+ [cytosol] + L-lactate [cytosol] | several | - | U1Y_RS13740 or U1Y_RS11550 | -
na1[c]/malate symporter | L-malate [extracellular space] + Sodium [extracellular space] ⇌ L-malate [cytosol] + Sodium [cytosol] | several | - | U1Y_RS13160 | -
L-malate reversible transport via proton symport | H+ [extracellular space] + L-malate [extracellular space] ⇌ H+ [cytosol] + L-malate [cytosol] | several | - | U1Y_RS13160 | -
maltohexaose transport via ABC system | ATP [cytosol] + H2O [cytosol] + Maltohexaose [extracellular space] → ADP [cytosol] + H+ [cytosol] + Maltohexaose [cytosol] + phosphate [cytosol] | several | - | U1Y_RS14260 or U1Y_RS14265 or U1Y_RS14250 or U1Y_RS14255 | -
Maltotriose transport via ABC system | ATP [cytosol] + H2O [cytosol] + maltotriose [extracellular space] → ADP [cytosol] + H+ [cytosol] + maltotriose [cytosol] + phosphate [cytosol] | several | 3.6.3 | U1Y_RS14265 and U1Y_RS14260 and U1Y_RS14250 and U1Y_RS14255 | -
maltose transport via ABC system | ATP [cytosol] + H2O [cytosol] + Maltose [extracellular space] → ADP [cytosol] + H+ [cytosol] + Maltose [cytosol] + phosphate [cytosol] | several | 3.6.3.19 | U1Y_RS14250 or U1Y_RS14250 or (U1Y_RS14265 and U1Y_RS14260 and U1Y_RS14255) | -
maltose transport via PEP:Pyr PTS | Maltose [extracellular space] + Phosphoenolpyruvate [cytosol] → Maltose 6-phosphate [cytosol] + Pyruvate [cytosol] | several | - | unknown gene and U1Y_RS14390 and U1Y_RS14390 and U1Y_RS04895 | -
Mannose-6-phosphate transport via phosphate antiport | D-Mannose 6-phosphate [extracellular space] + 2 phosphate [cytosol] → D-Mannose 6-phosphate [cytosol] + 2 phosphate [extracellular space] | several | - | U1Y_RS14290 | -
mannose transport via ABC transporter | ATP [cytosol] + H2O [cytosol] + D-Mannose [extracellular space] → ADP [cytosol] + H+ [cytosol] + D-Mannose [cytosol] + phosphate [cytosol] | several | - | - | -
D-mannose transport via PEP:Pyr PTS | D-Mannose [extracellular space] + Phosphoenolpyruvate [cytosol] → D-Mannose 6-phosphate [cytosol] + Pyruvate [cytosol] | several | - | U1Y_RS04895 and U1Y_RS12900 and U1Y_RS12900 and unknown gene and U1Y_RS12900 | -
L-methionyl-L-alanine transport via ABC system | ATP [cytosol] + H2O [cytosol] + L-methionyl-L-alanine [extracellular space] → ADP [cytosol] + H+ [cytosol] + L-methionyl-L-alanine [cytosol] + phosphate [cytosol] | several | - | (U1Y_RS04430 or U1Y_RS04450) or (U1Y_RS04460 or U1Y_RS04420) or (U1Y_RS04425 or U1Y_RS04445) or U1Y_RS12040 or (U1Y_RS04440 or U1Y_RS14365 or U1Y_RS04435) | -
D-methionine transport via ABC system | ATP [cytosol] + H2O [cytosol] + D-Methionine [extracellular space] → ADP [cytosol] + H+ [cytosol] + D-Methionine [cytosol] + phosphate [cytosol] | several | - | (U1Y_RS17130 or U1Y_RS15335) and (U1Y_RS17135 or U1Y_RS15340) and unknown gene | -
L-methionine S-oxide transport via ABC system | ATP [cytosol] + H2O [cytosol] + L-Methionine Sulfoxide [extracellular space] → ADP [cytosol] + H+ [cytosol] + L-Methionine Sulfoxide [cytosol] + phosphate [cytosol] | several | - | (U1Y_RS15335 or U1Y_RS17130) and (U1Y_RS17135 or U1Y_RS15340) and unknown gene | -
L-methionine R-oxide transport via ABC system | ATP [cytosol] + H2O [cytosol] + L-methionine-R-sulfoxide [extracellular space] → ADP [cytosol] + H+ [cytosol] + L-methionine-R-sulfoxide [cytosol] + phosphate [cytosol] | several | - | (U1Y_RS17130 or U1Y_RS15335) and unknown gene and (U1Y_RS17135 or U1Y_RS15340) | -
L-methionine transport via ABC system | ATP [cytosol] + H2O [cytosol] + L-methionine [extracellular space] → ADP [cytosol] + H+ [cytosol] + L-methionine [cytosol] + phosphate [cytosol] | several | - | 1158688.3.1797_28.peg or 1158688.3.1799_26.peg or 1158688.3.2254_23.peg or 1158688.3.2255_24.peg or 1158688.3.2605_23.peg | -
L-methionine reversible transport via proton symport | H+ [extracellular space] + L-methionine [extracellular space] ⇌ H+ [cytosol] + L-methionine [cytosol] | several | - | 1158688.3.1443.peg | -
Menaquinone Secretion/ Uptake (Menaquinone 8) | Menaquinone 8 [cytosol] ⇌ Menaquinone 8 [extracellular space] | several | - | - | -
mannitol transport via PEP:Pyr PTS | D-Mannitol [extracellular space] + Phosphoenolpyruvate [cytosol] → D-Mannitol 1-phosphate [cytosol] + Pyruvate [cytosol] | several | - | U1Y_RS04895 and U1Y_RS10505 and U1Y_RS10495 and U1Y_RS10495 and unknown gene | -
manganese transport via ABC system | ATP [cytosol] + H2O [cytosol] + Mn2+ [extracellular space] → ADP [cytosol] + H+ [cytosol] + Mn2+ [cytosol] + phosphate [cytosol] | several | 3.6.3.35 | unknown gene and U1Y_RS16235 and U1Y_RS16230 and U1Y_RS16240 | -
manganese transport in via proton symport | H+ [extracellular space] + Mn2+ [extracellular space] → H+ [cytosol] + Mn2+ [cytosol] | several | - | U1Y_RS05000 | -
Menaquinone 7 secretion | Menaquinone 7 [cytosol] → Menaquinone 7 [extracellular space] | several | - | - | -
Nicotinic acid transport by proton symport reversible | H+ [cytosol] + Nicotinate [cytosol] ⇌ H+ [extracellular space] + Nicotinate [extracellular space] | several | - | - | -
sodium transport out via proton antiport | H+ [extracellular space] + Sodium [cytosol] → H+ [cytosol] + Sodium [extracellular space] | several | - | (U1Y_RS16225 or U1Y_RS04530 or U1Y_RS11905) or ((U1Y_RS11905 or U1Y_RS04530 or U1Y_RS16225) and U1Y_RS11220) | -
Nicotinamide transport by proton symport reversible | H+ [cytosol] + Nicotinamide [cytosol] ⇌ H+ [extracellular space] + Nicotinamide [extracellular space] | several | - | - | -
Transport of Ammonium ion | Ammonium [extracellular space] ⇌ Ammonium [cytosol] | several | 3.2.1.18 | - | -
nickel transport via ABC system | ATP [cytosol] + H2O [cytosol] + nickel [extracellular space] → ADP [cytosol] + H+ [cytosol] + nickel [cytosol] + phosphate [cytosol] | several | 3.6.3.24 | U1Y_RS13175 | -
nitrate transport in via proton symport | H+ [extracellular space] + Nitrate [extracellular space] → H+ [cytosol] + Nitrate [cytosol] | several | - | U1Y_RS11650 | -
nitrate transport in via nitrite antiport | Nitrite [cytosol] + Nitrate [extracellular space] → Nitrite [extracellular space] + Nitrate [cytosol] | several | - | 1158688.3.1505_15.peg | -
O2 transport in via diffusion | O2 [extracellular space] → O2 [cytosol] | several | - | - | -
Lead (Pb+2) ABC transporter | ATP [cytosol] + H2O [cytosol] + Lead [cytosol] → ADP [cytosol] + H+ [cytosol] + Lead [extracellular space] + phosphate [cytosol] | several | - | U1Y_RS12480 | -
pimelate transport via diffusion, reversible | Pimelate [extracellular space] ⇌ Pimelate [cytosol] | several | - | - | -
phosphate transport via ABC system | ATP [cytosol] + H2O [cytosol] + phosphate [extracellular space] → ADP [cytosol] + H+ [cytosol] + 2 phosphate [cytosol] | several | 3.6.3.27 | U1Y_RS06395 and U1Y_RS06400 and U1Y_RS06405 and U1Y_RS06410 | -
PIt6b irreversible | H+ [extracellular space] + phosphate [extracellular space] → H+ [cytosol] + phosphate [cytosol] | several | - | U1Y_RS16390 | -
PIt7ir | 3 Sodium [extracellular space] + phosphate [extracellular space] → 3 Sodium [cytosol] + phosphate [cytosol] | several | - | U1Y_RS13715 | -
Pantothenate sodium symporter | Sodium [extracellular space] + (R)-Pantothenate [extracellular space] → Sodium [cytosol] + (R)-Pantothenate [cytosol] | several | - | 1158688.3.1042_1.peg | -
Diphosphate export via proton symport | H+ [cytosol] + Diphosphate [cytosol] → H+ [extracellular space] + Diphosphate [extracellular space] | several | - | U1Y_RS16390 | -
Transport of Proline via Pat4 | L-proline [extracellular space] ⇌ L-proline [cytosol] | several | - | U1Y_RS15955 | -
L proline transport in via proton symport | H+ [extracellular space] + L-proline [extracellular space] → H+ [cytosol] + L-proline [cytosol] | several | - | U1Y_RS15955 | -
Na+/Proline-L Symporter | Sodium [extracellular space] + L-proline [extracellular space] → Sodium [cytosol] + L-proline [cytosol] | several | - | U1Y_RS09375 | -
Putrescine-ABC transport | ATP [cytosol] + H2O [cytosol] + Putrescine [extracellular space] → ADP [cytosol] + H+ [cytosol] + phosphate [cytosol] + Putrescine [cytosol] | several | 3.6.3.31 | U1Y_RS04985 and unknown genes and U1Y_RS04970 and U1Y_RS04975 and U1Y_RS04980 and unknown gene | -
riboflavin transport in via proton symport reversible | H+ [extracellular space] + Riboflavin [extracellular space] ⇌ H+ [cytosol] + Riboflavin [cytosol] | several | - | U1Y_RS06865 | -
salicin transport via PEP:Pyr PTS | Phosphoenolpyruvate [cytosol] + Salicin [extracellular space] → Pyruvate [cytosol] + Salicin 6-phosphate [cytosol] | several | - | unknown genes and U1Y_RS04895 and unknown gene | -
D sorbitol transport via PEPPyr PTS | Phosphoenolpyruvate [cytosol] + D-glucitol [extracellular space] → Pyruvate [cytosol] + D-Sorbitol 6-phosphate [cytosol] | several | - | unknown genes and U1Y_RS04895 | -
L-serine reversible transport via proton symport | H+ [extracellular space] + L-serine [extracellular space] ⇌ H+ [cytosol] + L-serine [cytosol] | several | - | U1Y_RS11900 or U1Y_RS07885 | -
Siroheme transport via ABC system | ATP [cytosol] + H2O [cytosol] + Siroheme [extracellular space] → ADP [cytosol] + H+ [cytosol] + phosphate [cytosol] + Siroheme [cytosol] | several | - | - | -
sulfate transport in via proton symport | H+ [extracellular space] + sulfate [extracellular space] ⇌ H+ [cytosol] + sulfate [cytosol] | several | - | - | -
spermidine transport via ABC system | ATP [cytosol] + H2O [cytosol] + Spermidine [extracellular space] → ADP [cytosol] + H+ [cytosol] + phosphate [cytosol] + Spermidine [cytosol] | several | 3.6.3.31 | unknown genes and U1Y_RS04985 and unknown gene and U1Y_RS04980 and U1Y_RS04970 and U1Y_RS04975 | -
succinate transport via proton symport | H+ [extracellular space] + Succinate [extracellular space] ⇌ H+ [cytosol] + Succinate [cytosol] | several | - | - | -
sucrose transport via PEP:Pyr PTS | Phosphoenolpyruvate [cytosol] + Sucrose [extracellular space] → Pyruvate [cytosol] + Sucrose 6-phosphate [cytosol] | several | 2.7.1.69 | U1Y_RS11605 and U1Y_RS04895 and unknown gene and U1Y_RS11605 | -
Thymidine Transport in via Proton Symport Reversible | H+ [extracellular space] + Thymidine [extracellular space] ⇌ H+ [cytosol] + Thymidine [cytosol] | several | - | U1Y_RS15695 | -
Thymidine Transport in via Sodium Symport | Sodium [extracellular space] + Thymidine [extracellular space] → Sodium [cytosol] + Thymidine [cytosol] | several | - | U1Y_RS14735 | -
Trimethylamine N-oxide transport via proton symport, reversible | H+ [extracellular space] + Trimethylamine N-oxide [extracellular space] ⇌ H+ [cytosol] + Trimethylamine N-oxide [cytosol] | several | - | - | -
Trimethylamine transport via proton symport, reversible | H+ [extracellular space] + trimethylamine [extracellular space] ⇌ H+ [cytosol] + trimethylamine [cytosol] | several | - | - | -
trehalose transport via PEP:Pyr PTS | Phosphoenolpyruvate [cytosol] + Trehalose [extracellular space] → Pyruvate [cytosol] + alpha,alpha-Trehalose 6-phosphate [cytosol] | several | 2.7.1.69 | unknown gene and U1Y_RS15390 and U1Y_RS04895 and U1Y_RS15390 | -
uracil transport in via proton symport | H+ [extracellular space] + uracil [extracellular space] → H+ [cytosol] + uracil [cytosol] | several | - | U1Y_RS05465 | -
Urea Transport via Facilitate Diffusion | Urea [extracellular space] ⇌ Urea [cytosol] | several | - | U1Y_RS11155 | -
Uridine Transport in via Proton Symport Reversible | H+ [extracellular space] + Uridine [extracellular space] ⇌ H+ [cytosol] + Uridine [cytosol] | several | - | U1Y_RS15695 | -
Uridine Transport in via Sodium Symport | Sodium [extracellular space] + Uridine [extracellular space] → Sodium [cytosol] + Uridine [cytosol] | several | - | U1Y_RS14735 | -
L-valine reversible transport via proton symport | H+ [extracellular space] + L-valine [extracellular space] ⇌ H+ [cytosol] + L-valine [cytosol] | several | - | U1Y_RS14115 or U1Y_RS14700 or U1Y_RS06500 | -
L-Valine Transport in via Sodium Symport | Sodium [extracellular space] + L-valine [extracellular space] → Sodium [cytosol] + L-valine [cytosol] | several | - | 1158688.3.494_27.peg | -
xanthine transport in via proton symport | H+ [extracellular space] + Xanthine [extracellular space] → H+ [cytosol] + Xanthine [cytosol] | several | - | 1158688.3.2206.peg | -
zinc transport via ABC system | ATP [cytosol] + H2O [cytosol] + Zinc [extracellular space] → ADP [cytosol] + H+ [cytosol] + phosphate [cytosol] + Zinc [cytosol] | several | 3.6.3.5 | U1Y_RS07210 and unknown gene and U1Y_RS07205 | -
Major Facilitator (Mfs) Tcdb:2.A.18.6.3 | L-glutamate [extracellular space] + Sodium [extracellular space] → L-glutamate [cytosol] + Sodium [cytosol] | several | - | U1Y_RS11440 | -
Free Diffusion | formaldehyde [extracellular space] ⇌ formaldehyde [cytosol] | several | - | - | -
Major Facilitator(MFS) TCDB:2.A.1.14.6 | Chloride [extracellular space] ⇌ Chloride [cytosol] | several | - | - | -
Adenosylcobalamin transport via ABC system | Adenosylcobalamin [extracellular space] + ATP [cytosol] + H2O [cytosol] → Adenosylcobalamin [cytosol] + ADP [cytosol] + H+ [cytosol] + phosphate [cytosol] | several | - | 1158688.3.1295_55.peg or 1158688.3.2404_55.peg | -
Release of B12 by SIMPle Diffusion | Adenosylcobalamin [cytosol] → Adenosylcobalamin [extracellular space] | several | - | - | -
Cob(1)alamin transport via ABC system | ATP [cytosol] + Cob(I)alamin [extracellular space] + H2O [cytosol] → ADP [cytosol] + Cob(I)alamin [cytosol] + H+ [cytosol] + phosphate [cytosol] | several | 3.6.3.33 | - | -
Cobalamin secretion | Cob(I)alamin [cytosol] → Cob(I)alamin [extracellular space] | several | - | - | -
Copper transport via ABC system | ATP [cytosol] + Cu2+ [extracellular space] + H2O [cytosol] → ADP [cytosol] + Cu2+ [cytosol] + H+ [cytosol] + phosphate [cytosol] | several | 3.6.3.4 | U1Y_RS12480 | -
Copper export via ATPase | ATP [cytosol] + Cu2+ [cytosol] + H2O [cytosol] → ADP [cytosol] + Cu2+ [extracellular space] + H+ [cytosol] + phosphate [cytosol] | several | 3.6.3, 3.6.3.4 | U1Y_RS12480 | -
H+/K+ Gastric/Non-Gastric P-ATPase And ABC ATPase | ATP [cytosol] + H2O [cytosol] + potassium [extracellular space] → ADP [cytosol] + H+ [extracellular space] + potassium [cytosol] + phosphate [cytosol] | several | 3.6.3.10, 3.6.3.12 | (U1Y_RS13590 or U1Y_RS10130) or (U1Y_RS13585 or U1Y_RS10135) or (U1Y_RS13595 or U1Y_RS10125) | -
potassium transport via uniport reversible (facilitated diffusion) | potassium [extracellular space] ⇌ potassium [cytosol] | several | - | - | -
potassium proton antiporter irreversible | H+ [extracellular space] + potassium [cytosol] → H+ [cytosol] + potassium [extracellular space] | several | - | U1Y_RS04915 | -
ammonium transport out via K+ antiport | potassium [cytosol] + Ammonium [extracellular space] → potassium [extracellular space] + Ammonium [cytosol] | several | - | U1Y_RS09950 | -
magnesium transport via ABC system | ATP [cytosol] + H2O [cytosol] + magnesium [extracellular space] → ADP [cytosol] + H+ [cytosol] + magnesium [cytosol] + phosphate [cytosol] | several | 3.6.3.2 | - | -
magnesium transport in/out via permease (no H+) | magnesium [cytosol] ⇌ magnesium [extracellular space] | several | - | U1Y_RS11600 or U1Y_RS11450 | -
D-ribose transport out via ABC system | ATP [cytosol] + H2O [cytosol] + D-ribose [cytosol] → ADP [cytosol] + H+ [cytosol] + phosphate [cytosol] + D-ribose [extracellular space] | several | - | unknown genes and U1Y_RS14525 and unknown gene | -
D-ribose transport via ABC system | ATP [cytosol] + H2O [cytosol] + D-ribose [extracellular space] → ADP [cytosol] + H+ [cytosol] + phosphate [cytosol] + D-ribose [cytosol] | several | 3.6.3.17 | unknown genes and U1Y_RS14525) or U1Y_RS14530 | -
thiamine transport via ABC system | ATP [cytosol] + H2O [cytosol] + Thiamin [extracellular space] → ADP [cytosol] + H+ [cytosol] + phosphate [cytosol] + Thiamin [cytosol] | several | - | - | -
Thiamine export via diffusion | Thiamin [cytosol] → Thiamin [extracellular space] | several | - | - | -